KBase model GCF_000252445.1: Folate biosynthesis
Organism: Deinococcus gobiensis I-0
17 reactions and 14 genes.
The model file names no subsystems; reactions are grouped by the subsystem or pathway that their identifiers have in BiGG, VMH, KEGG or MetaCyc, so a group may be only a fragment of its pathway.

1. 5,6,7,8-tetrahydrobiopterin:NAD+ oxidoreductase, EC 1.5.1.34, 1.6.99.7
   NADH + H+ + Dihydrobiopterin <=> NAD + Tetrahydrobiopterin  (cytosol)
   Genes: DGO_RS11740

2. 5,6,7,8-tetrahydrobiopterin:NADP+ oxidoreductase, EC 1.5.1.34
   NADPH + H+ + Dihydrobiopterin <=> NADP + Tetrahydrobiopterin  (cytosol)
   Genes: DGO_RS11740

3. chorismate:L-glutamine aminotransferase, EC 2.6.1.85
   L-Glutamine + Chorismate <=> L-Glutamate + ADC  (cytosol)
   Genes: DGO_RS07360 or (DGO_RS16295 and DGO_RS16300)

4. 7,8-dihydropteroate:L-glutamate ligase (ADP-forming), EC 6.3.2.12, 6.3.2.17
   ATP + L-Glutamate + Dihydropteroate => ADP + Phosphate + H+ + Dihydrofolate  (cytosol)
   Genes: DGO_RS01560 and DGO_RS14015

5. Tetrahydrofolate:L-glutamate gamma-ligase (ADP-forming), EC 6.3.2.17
   ATP + L-Glutamate + Tetrahydrofolate => ADP + Phosphate + H+ + THF-L-glutamate  (cytosol)
   Genes: DGO_RS01560 and DGO_RS14015

6. 4-amino-4-deoxychorismate pyruvate-lyase, EC 4.1.3.38
   ADC => Pyruvate + H+ + ABEE  (cytosol)
   Genes: DGO_RS16295 and DGO_RS16300

7. 2-amino-4-hydroxy-6-hydroxymethyl-7,8-dihydropteridine-diphosphate:4-aminobenzoate 2-amino-4-hydroxydihydropteridine-6-methenyltransferase, EC 2.5.1.15
   ABEE + 2-Amino-4-hydroxy-6-hydroxymethyl-7-8-dihydropteridinediphosphate => PPi + H+ + Dihydropteroate  (cytosol)
   Genes: DGO_RS14260

8. 2-amino-4-hydroxy-6-hydroxymethyl-7,8-dihydropteridine:4-aminobenzoate 2-amino-4-hydroxydihydropteridine-6-methenyltransferase, EC 2.5.1.15
   ABEE + 6-hydroxymethyl dihydropterin <=> H2O + Dihydropteroate  (cytosol)
   Genes: DGO_RS14260

9. GTP 8,9-hydrolase, EC 3.5.4.16
   H2O + GTP => Formamidopyrimidine nucleoside triphosphate  (cytosol)
   Genes: DGO_RS13865

10. formamidopyrimidine nucleoside triphosphate amidohydrolase, EC 3.5.4.16
   H2O + Formamidopyrimidine nucleoside triphosphate <=> Formate + H+ + 2,5-Diaminopyrimidine nucleoside triphosphate  (cytosol)
   Genes: DGO_RS13865

11. 2,5-Diaminopyrimidine nucleoside triphosphate mutase, EC 3.5.4.16
   2,5-Diaminopyrimidine nucleoside triphosphate <=> 2,5-Diamino-6-(5'-triphosphoryl-3',4'-trihydroxy-2'-oxopentyl)- amino-4-oxopyrimidine  (cytosol)
   Genes: DGO_RS13865

12. 2-Amino-4-hydroxy-6-(erythro-1,2,3-trihydroxypropyl) dihydropteridine triphosphate hydrolase, EC 3.5.4.16
   2,5-Diamino-6-(5'-triphosphoryl-3',4'-trihydroxy-2'-oxopentyl)- amino-4-oxopyrimidine => H2O + 7,8-Dihydroneopterin 3'-triphosphate  (cytosol)
   Genes: DGO_RS13865

13. Dihydroneopterin triphosphate pyrophosphatase, EC 3.6.1.-, 3.6.1.67
   H2O + 7,8-Dihydroneopterin 3'-triphosphate => PPi + 2 H+ + Dihydroneopterin phosphate  (cytosol)
   Genes: DGO_RS14755

14. Dihydroneopterin monophosphate dephosphorylase, EC 3.6.1.-
   H2O + Dihydroneopterin phosphate => Phosphate + Dihydroneopterin  (cytosol)
   Genes: DGO_RS14755

15. 2-amino-4-hydroxy-6-(D-erythro-1,2,3-trihydroxypropyl)-7,8-dihydropteridine glycolaldehyde-lyase, EC 4.1.2.25
   Dihydroneopterin <=> Glycolaldehyde + 6-hydroxymethyl dihydropterin  (cytosol)
   Genes: DGO_RS14255

16. ATP:2-amino-4-hydroxy-6-hydroxymethyl-7,8-dihydropteridine 6'-pyrophosphotransferase, EC 2.7.6.3
   ATP + 6-hydroxymethyl dihydropterin <=> AMP + H+ + 2-Amino-4-hydroxy-6-hydroxymethyl-7-8-dihydropteridinediphosphate  (cytosol)
   Genes: DGO_RS14250

17. 2-Amino-4-hydroxy-6-(erythro-1,2,3-trihydroxypropyl) dihydropteridine triphosphate phosphohydrolase (alkaline optimum), EC 3.1.3.1
   3 H2O + 7,8-Dihydroneopterin 3'-triphosphate => 3 Phosphate + 3 H+ + Dihydroneopterin  (cytosol)
   Genes: DGO_RS02940 and DGO_RS01140 and DGO_RS20935